A KEGG organism pathway
Organism: Rickettsia rickettsii Hino (Prokaryotes > Bacteria > Alphaproteobacteria > Rickettsia)
The steps and any description are KEGG's general ones. This genome's genes are matched to them by orthology.

[Reaction sequence 1]
1) ADP => dADP. dADP + Thioredoxin disulfide + H2O <=> Thioredoxin + ADP (R02017, EC 1.17.4.1). Catalysed by ribonucleoside-diphosphate reductase alpha chain: RPJ_03645; ribonucleoside-diphosphate reductase beta chain: nrdF (RPJ_03655).
2) dADP <=> dATP. ATP + dADP <=> ADP + dATP (R01137, EC 2.7.4.6). Catalysed by nucleoside-diphosphate kinase: ndk (RPJ_00500).
3) New starting compound: GDP => dGDP. dGDP + Thioredoxin disulfide + H2O <=> GDP + Thioredoxin (R02019, EC 1.17.4.1). Catalysed by ribonucleoside-diphosphate reductase alpha chain: RPJ_03645; ribonucleoside-diphosphate reductase beta chain: nrdF.
4) dGDP <=> dGTP. ATP + dGDP <=> ADP + dGTP (R01857, EC 2.7.4.6). Catalysed by nucleoside-diphosphate kinase: ndk.
5) New starting compound: CDP => dCDP. dCDP + Thioredoxin disulfide + H2O <=> Thioredoxin + CDP (R02024, EC 1.17.4.1). Catalysed by ribonucleoside-diphosphate reductase alpha chain: RPJ_03645; ribonucleoside-diphosphate reductase beta chain: nrdF.
6) dCDP <=> dCTP. ATP + dCDP <=> ADP + dCTP (R02326, EC 2.7.4.6). Catalysed by nucleoside-diphosphate kinase: ndk.
7) New starting compound: UDP <=> dUDP. dUDP + Thioredoxin disulfide + H2O <=> Thioredoxin + UDP (R02018, EC 1.17.4.1). Catalysed by ribonucleoside-diphosphate reductase alpha chain: RPJ_03645; ribonucleoside-diphosphate reductase beta chain: nrdF.
8) dUDP <=> dUTP. ATP + dUDP <=> ADP + dUTP (R02331, EC 2.7.4.6). Catalysed by nucleoside-diphosphate kinase: ndk.

[Reaction sequence 2]
1) UDP <=> dUDP. Reaction R02018 (RPJ_03645, nrdF), as in step 7 of reaction sequence 1.
2) dUDP <=> dUTP. Reaction R02331 (ndk), as in step 8 of reaction sequence 1.
3) dUTP => dUMP. dUTP + H2O <=> dUMP + Diphosphate (R02100, EC 3.6.1.23). Catalysed by dUTP diphosphatase: dut (RPJ_03060).
4) dUMP => dTMP. 5,10-Methylenetetrahydrofolate + dUMP + NADPH + H+ <=> Tetrahydrofolate + dTMP + NADP+ (R06613, EC 2.1.1.148). Catalysed by thymidylate synthase (FAD): thyX (RPJ_02270).
5) dTMP => dTDP. ATP + dTMP <=> ADP + dTDP (R02094, EC 2.7.4.9). Catalysed by dTMP kinase: tmk (RPJ_05810).
6) dTDP <=> dTTP. ATP + dTDP <=> ADP + dTTP (R02093, EC 2.7.4.6). Catalysed by nucleoside-diphosphate kinase: ndk.

[Reaction sequence 3]
1) UMP <=> UDP. ATP + UMP <=> ADP + UDP (R00158, EC 2.7.4.22). Catalysed by uridylate kinase: pyrH (RPJ_01105).
2) UDP <=> UTP. ATP + UDP <=> ADP + UTP (R00156, EC 2.7.4.6). Catalysed by nucleoside-diphosphate kinase: ndk.
3) UTP => CTP. ATP + UTP + Ammonia <=> ADP + Orthophosphate + CTP (R00571, EC 6.3.4.2). Catalysed by CTP synthase: pyrG (RPJ_02935). Alternatively: ATP + UTP + L-Glutamine + H2O <=> ADP + Orthophosphate + CTP + L-Glutamate (R00573, EC 6.3.4.2). Catalysed by CTP synthase: pyrG.
4) CTP <=> CDP. ATP + CDP <=> ADP + CTP (R00570, EC 2.7.4.6). Catalysed by nucleoside-diphosphate kinase: ndk.

[Reaction sequence 4 (genes listed for only part of it)]
1) IMP => N6-(1,2-Dicarboxyethyl)-AMP. Reaction R01135. No gene is listed for this step.
2) N6-(1,2-Dicarboxyethyl)-AMP => AMP. Reaction R01083. No gene is listed for this step.
3) AMP <=> ADP. ATP + AMP <=> 2 ADP (R00127, EC 2.7.4.3). Catalysed by adenylate kinase: adk (RPJ_05460).
4) ADP <=> ATP. ATP + NDP <=> ADP + Nucleoside triphosphate (R00331, EC 2.7.4.6). Catalysed by nucleoside-diphosphate kinase: ndk.

[Reaction sequence 5 (genes listed for only part of it)]
1) IMP => Xanthosine 5'-phosphate. Reaction R01130. No gene is listed for this step.
2) Xanthosine 5'-phosphate => GMP. Reaction R01230 or R01231. No gene is listed for this step.
3) GMP <=> GDP. ATP + GMP <=> ADP + GDP (R00332, EC 2.7.4.8). Catalysed by guanylate kinase: gmk (RPJ_06530).
4) GDP <=> GTP. ATP + GDP <=> ADP + GTP (R00330, EC 2.7.4.6). Catalysed by nucleoside-diphosphate kinase: ndk.

[Further reactions]
Adenosine => Inosine. Adenosine + H2O <=> Inosine + Ammonia (R01560, EC 3.5.4.4). Catalysed by purine-nucleoside/S-methyl-5'-thioadenosine phosphorylase / adenosine deaminase: RPJ_03755.
Inosine <=> Hypoxanthine. Inosine + Orthophosphate <=> Hypoxanthine + alpha-D-Ribose 1-phosphate (R01863, EC 2.4.2.1). Catalysed by purine-nucleoside/S-methyl-5'-thioadenosine phosphorylase / adenosine deaminase: RPJ_03755.
Guanosine <=> Guanine. Guanosine + Orthophosphate <=> Guanine + alpha-D-Ribose 1-phosphate (R02147, EC 2.4.2.1). Catalysed by purine-nucleoside/S-methyl-5'-thioadenosine phosphorylase / adenosine deaminase: RPJ_03755.
dGTP => Deoxyguanosine. dGTP + H2O <=> Deoxyguanosine + Triphosphate (R01856, EC 3.1.5.1). Catalysed by dGTPase: RPJ_00560.
dGMP <=> dGDP. ATP + dGMP <=> ADP + dGDP (R02090, EC 2.7.4.8). Catalysed by guanylate kinase: gmk.
CMP <=> CDP. ATP + CMP <=> ADP + CDP (R00512, EC 2.7.4.25). Catalysed by CMP/dCMP kinase: cmk (RPJ_04160).
dUMP => dUDP. ATP + dUMP <=> ADP + dUDP (R02098, EC 2.7.4.9). Catalysed by dTMP kinase: tmk.
dCMP <=> dCDP. ATP + dCMP <=> ADP + dCDP (R01665, EC 2.7.4.25). Catalysed by CMP/dCMP kinase: cmk.
dCTP => dUTP. dCTP + H2O <=> dUTP + Ammonia (R02325, EC 3.5.4.13). Catalysed by dCTP deaminase: dcd (RPJ_00590).
dTTP => dTMP. dTTP + H2O <=> dTMP + Diphosphate (R11323, EC 3.6.1.-). Catalysed by nucleoside triphosphate pyrophosphatase: RPJ_06945.
Adenosine <=> Adenine. Adenosine + Orthophosphate <=> Adenine + alpha-D-Ribose 1-phosphate (R01561, EC 2.4.2.1). Catalysed by purine-nucleoside/S-methyl-5'-thioadenosine phosphorylase / adenosine deaminase: RPJ_03755.
UTP => UMP. UTP + H2O <=> UMP + Diphosphate (R00662, EC 3.6.1.-). Catalysed by nucleoside triphosphate pyrophosphatase: RPJ_06945.
CTP => CMP. CTP + H2O <=> CMP + Diphosphate (R00515, EC 3.6.1.-). Catalysed by nucleoside triphosphate pyrophosphatase: RPJ_06945.
dIDP <=> dITP. ATP + dIDP <=> ADP + dITP (R03530, EC 2.7.4.6). Catalysed by nucleoside-diphosphate kinase: ndk.
IDP <=> ITP. ATP + IDP <=> ADP + ITP (R00722, EC 2.7.4.6). Catalysed by nucleoside-diphosphate kinase: ndk.
dAMP <=> dADP. ATP + dAMP <=> ADP + dADP (R01547, EC 2.7.4.3). Catalysed by adenylate kinase: adk.

Name of this pathway: Nucleotide metabolism - Rickettsia rickettsii Hino
KEGG pathway rrn01232
Class: Pathway map

[Modules complete in this genome]
Pyrimidine ribonucleotide biosynthesis, UMP => UDP/UTP,CDP/CTP (M00052)
Deoxyribonucleotide biosynthesis, ADP/GDP/CDP/UDP => dATP/dGTP/dCTP/dUTP (M00053)
Pyrimidine deoxyribonucleotide biosynthesis, UDP => dTTP (M00938)
